coenzyme M biosynthesis II in an organism or community that the file does not name
Subsystem of filtered-Reactions.tbl (DriesClose/Validation-PaRMMoSaHN), a genome-scale metabolic model of an organism or community that the file does not name. It holds 8 reactions and 4 genes.

reaction | equation | compartment | EC | gene rule | PMID
rxn00260_c0: L-Aspartate:2-oxoglutarate aminotransferase | 2-Oxoglutarate + L-Aspartate ⇌ L-Glutamate + Oxaloacetate | cytosol | 2.6.1.1 | EGBHEG_09735 or EGBHEG_10665 | -
rxn00493_c0: L-Phenylalanine:2-oxoglutarate aminotransferase | 2-Oxoglutarate + L-Phenylalanine ⇌ L-Glutamate + Phenylpyruvate | cytosol | 2.6.1.1, 2.6.1.57, 2.6.1.27 | EGBHEG_09735 or EGBHEG_10665 | -
rxn00527_c0: L-Tyrosine:2-oxoglutarate aminotransferase | 2-Oxoglutarate + L-Tyrosine ⇌ L-Glutamate + p-hydroxyphenylpyruvate | cytosol | 2.6.1.1 | EGBHEG_09735 or EGBHEG_10665 | -
rxn00647_c0: L-Cysteine:2-oxoglutarate aminotransferase | 2-Oxoglutarate + L-Cysteine ⇌ L-Glutamate + Mercaptopyruvate | cytosol | 2.6.1.1 | EGBHEG_09735 or EGBHEG_10665 | -
rxn01757_c0: L-Cysteate:2-oxoglutarate aminotransferase | 2-Oxoglutarate + L-Cysteate ⇌ L-Glutamate + 3-Sulfopyruvate | cytosol | 2.6.1.1 | EGBHEG_09735 or EGBHEG_10665 | -
rxn01906_c0: 3-Sulfino-L-alanine:2-oxoglutarate aminotransferase | 2-Oxoglutarate + 3-Sulfinoalanine ⇌ L-Glutamate + 3-Sulfinopyruvate | cytosol | 2.6.1.1 | EGBHEG_09735 or EGBHEG_10665 | -
rxn15507_c0: L-erythro-4-Hydroxyglutamate:2-oxoglutarate aminotransferase | 2-Oxoglutarate + (2S,4R)-2-amino-4-hydroxypentanedioate ⇌ L-Glutamate + (2R)-2-hydroxy-4-oxopentanedioate | cytosol | 2.6.1.1 | EGBHEG_09735 or EGBHEG_10665 | -
rxn04026_c0: sulfopyruvate carboxy-lyase | H+ + 3-Sulfopyruvate → CO2 + Sulfoacetaldehyde | cytosol | 4.1.1.79 | EGBHEG_04425 or EGBHEG_23935 | -